SGB_021 (petemeng/metagenomics-best-practices): D-sorbitol degradation I
Organism: an organism or community that the file does not name
5 reactions and 1 gene.

1. D-Glucitol:NAD+ 2-oxidoreductase, EC 1.1.1.14
   NAD + Sorbitol ⇌ H+ + NADH + D-Fructose  (cytosol)
   Genes: SGB_021__k141_45746_9

2. ATP:D-fructose 6-phosphotransferase, EC 2.7.1.1, 2.7.1.2
   ATP + D-Fructose → H+ + ADP + D-fructose-6-phosphate  (cytosol)

3. ATP:D-fructose 6-phosphotransferase, EC 2.7.1.1, 2.7.1.2
   ATP + D-Fructose → H+ + ADP + 6-O-phosphonato-beta-D-fructofuranose  (cytosol)

4. L-iditol:NAD+ 2-oxidoreductase, EC 1.1.1.14
   NAD + L-Iditol ⇌ H+ + NADH + L-Sorbose  (cytosol)
   Genes: SGB_021__k141_45746_9

5. ATP:D-fructose 6-phosphotransferase, EC 2.7.1.1, 2.7.1.2
   ATP + FRUCTOSE → H+ + ADP + 6-O-phosphonato-beta-D-fructofuranose  (cytosol)